Nucleotide interconversion in Mycobacterium abscessus 6G 0212
Subsystem of AGORA2 Mycobacterium abscessus 6G 0212, a genome-scale metabolic model of Mycobacterium abscessus 6G 0212, version 2.01. It holds 51 reactions and 35 genes.
Reactions are grouped by the subsystem they have in other AGORA2 strains.

- AMP + ATP <-> 2 ADP in the cytoplasm. Adenylate Kinase (EC 2.7.4.3), encoded by 1001739.3.3860_17.peg. Rhea 12976; KEGG R00127; MetaNetX MNXR95450.
- AMP + triphosphate(5-) <-> ADP + Diphosphate in the cytoplasm. adenylate kinase (Inorganic triphosphate) (EC 2.7.4.3), encoded by HJ90_RS05995. MetaNetX MNXR480.
- AMP + GTP <-> ADP + GDP in the cytoplasm. Adentylate Kinase (GTP) (EC 2.7.4.10, 2.7.4.4), encoded by 1001739.3.3860_17.peg. MetaNetX MNXR95452.
- ATP -> 3,5-cyclic AMP(1-) + Diphosphate in the cytoplasm. Adenylate Cyclase (EC 4.6.1.1), encoded by HJ90_RS22395 or HJ90_RS01120 or HJ90_RS17305 or HJ90_RS02310 or HJ90_RS22395 or HJ90_RS01120 or HJ90_RS02310 or HJ90_RS17305. Rhea 15392; KEGG R00089; MetaNetX MNXR95444.
- Adenosine + ATP -> ADP + AMP + H+ in the cytoplasm. Adenosine Kinase (EC 2.7.1.20, 2.7.1.74), encoded by HJ90_RS14950. Rhea 20827; KEGG R00185; MetaNetX MNXR95456.
- ADPribose + H2O -> AMP + 2 H+ + alpha-D-Ribose 5-phosphate in the cytoplasm. ADPribose Diphosphatase (EC 3.6.1.13), encoded by HJ90_RS12965. MetaNetX MNXR95480.
- L-aspartate + GTP + IMP -> N6-(1,2-Dicarboxyethyl)-AMP + GDP + 2 H+ + phosphate in the cytoplasm. Adenylosuccinate Synthase (EC 6.3.4.4), encoded by 1001739.3.4332.peg. Rhea 15756; KEGG R01135; MetaNetX MNXR95495.
- H2O + adenosine 3,5-bismonophosphate(4-) -> AMP + phosphate in the cytoplasm. 3, 5-Bisphosphate Nucleotidase (EC 3.1.3.7, 3.1.3.97), no gene assigned. Rhea 10043; KEGG R00188; MetaNetX MNXR96321.
- ATP + CMP <-> ADP + CDP in the cytoplasm. Cytidylate Kinase (CMP) (EC 2.7.4.14, 2.7.4.25), encoded by HJ90_RS12935. Rhea 11603; KEGG R00512; MetaNetX MNXR97047.
- AMP + CTP <-> ADP + CDP in the cytoplasm. adenylate kinase (CTP), encoded by 1001739.3.3860_17.peg.
- ATP + CDP <-> ADP + CTP in the cytoplasm. Nucleoside-Diphosphate Kinase (ATP:CDP) (EC 2.7.4.6), encoded by HJ90_RS16555. Rhea 25240; KEGG R00570; MetaNetX MNXR101936.
- CDP + Reduced thioredoxin -> dCDP + H2O + Oxidized thioredoxin in the cytoplasm. Ribonucleoside-Diphosphate Reductase (CDP) (EC 1.17.4.1), encoded by HJ90_RS07870 and HJ90_RS07820 and HJ90_RS07815. KEGG R02024; MetaNetX MNXR104064.
- AMP + dCTP <-> ADP + dCDP in the cytoplasm. adenylate kinase (dCTP), encoded by 1001739.3.3860_17.peg.
- ATP + dCMP <-> ADP + dCDP in the cytoplasm. Cytidylate Kinase (dCMP) (EC 2.7.4.13, 2.7.4.14, 2.7.4.25), encoded by HJ90_RS12935. Rhea 25097; KEGG R01665; MetaNetX MNXR97053.
- ATP + dCDP <-> ADP + dCTP in the cytoplasm. Nucleoside-Diphosphate Kinase (ATP:dCDP) (EC 2.7.4.6), encoded by HJ90_RS16555. Rhea 27681; KEGG R02326; MetaNetX MNXR101939.
- 2-deoxyadenosine + H2O + H+ -> Deoxyinosine + Ammonium in the cytoplasm. Deoxyadenosine Deaminase (EC 3.5.4.4), encoded by HJ90_RS06550. Rhea 28193; KEGG R02556; MetaNetX MNXR97076.
- ATP + dGMP <-> ADP + dGDP in the cytoplasm. Deoxyguanylate Kinase (dGMP:ATP) (EC 2.7.4.12, 2.7.4.13, 2.7.4.8), encoded by HJ90_RS10775. Rhea 12700; KEGG R02090; MetaNetX MNXR97320.
- AMP + dGTP <-> ADP + dGDP in the cytoplasm. adenylate kinase (dGTP), encoded by 1001739.3.3860_17.peg.
- ATP + dGDP <-> ADP + dGTP in the cytoplasm. Nucleoside-Diphosphate Kinase (ATP:dGDP) (EC 2.7.4.6), encoded by HJ90_RS16555. Rhea 27693; KEGG R01857; MetaNetX MNXR96118.
- Deoxyuridine + phosphate <-> 2-Deoxy-D-ribose 1-phosphate + uracil in the cytoplasm. Deoxyuridine Phosphorylase (EC 2.4.2.1, 2.4.2.2, 2.4.2.3, 2.4.2.4), encoded by HJ90_RS06600. Rhea 22827; KEGG R02484; MetaNetX MNXR97818.
- Guanosine + H2O -> Guanine + D-ribose in the cytoplasm. Guanosine ribohydrolase (EC 3.2.2.1), encoded by HJ90_RS06345. MetaNetX MNXR69180.
- H2O + IMP + NAD+ -> H+ + NADH + Xanthosine 5-phosphate in the cytoplasm. IMP Dehydrogenase (EC 1.1.1.205), encoded by 1001739.3.3792_19.peg. Rhea 11711; KEGG R01130; MetaNetX MNXR100830.
- ATP + L-glutamine + H2O + Xanthosine 5-phosphate -> AMP + L-glutamate + GMP + 2 H+ + Diphosphate in the cytoplasm. GMP Synthase (EC 6.3.5.2), encoded by 1001739.3.2465_17.peg or 1001739.3.3794_17.peg or 1001739.3.3795_17.peg. Rhea 11683; KEGG R01231; MetaNetX MNXR100384.
- ATP + GMP <-> ADP + GDP in the cytoplasm. Guanylate Kinase (GMP:ATP) (EC 2.7.4.8), encoded by HJ90_RS10775. Rhea 20783; KEGG R00332; MetaNetX MNXR100144.
- dATP + GMP <-> dADP + GDP in the cytoplasm. guanylate kinase (GMPdATP) (EC 2.7.4.8), encoded by HJ90_RS10775. MetaNetX MNXR69139.
- AMP + dATP <-> ADP + dADP in the cytoplasm. adenylate kinase (dATP), encoded by 1001739.3.3860_17.peg.
- ATP + dADP <-> ADP + dATP in the cytoplasm. Nucleoside-Diphosphate Kinase (ATP:dADP) (EC 2.7.4.6), encoded by HJ90_RS16555. Rhea 27677; KEGG R01137; MetaNetX MNXR101940.
- ATP + dAMP(2-) <-> ADP + dADP in the cytoplasm. ATP:AMP Phosphotransferase Ec:2.7.4.11, encoded by HJ90_RS05995. MetaNetX MNXR68634.
- H2O + Inosine -> Hypoxanthine + D-ribose in the cytoplasm. Inosine hydrolase (EC 3.2.2.8), encoded by HJ90_RS06345. MetaNetX MNXR69281.
- H2O + Hypoxanthine + NAD+ -> H+ + NADH + Xanthine in the cytoplasm. hypoxanthine dehydrogenase (EC 1.17.1.4), encoded by HJ90_RS10250 or HJ90_RS10245 or HJ90_RS10250. Rhea 24673; KEGG R01768; MetaNetX MNXR100747.
- phosphate + xanthosine <-> alpha-D-Ribose 1-phosphate + Xanthine in the cytoplasm. Purine-Nucleoside Phosphorylase (Xanthosine) (EC 2.4.2.-, 2.4.2.1), encoded by HJ90_RS06600. Rhea 27641; KEGG R02297; MetaNetX MNXR103349.
- Adenosine + phosphate <-> Adenine + alpha-D-Ribose 1-phosphate in the cytoplasm. Purine-Nucleoside Phosphorylase (Adenosine) (EC 2.4.2.1), encoded by HJ90_RS06600. Rhea 27645; KEGG R01561; MetaNetX MNXR103343.
- ATP + GDP <-> ADP + GTP in the cytoplasm. Nucleoside-Diphosphate Kinase (ATP:GDP) (EC 2.7.4.6), encoded by HJ90_RS16555. Rhea 27689; KEGG R00330; MetaNetX MNXR96119.
- ATP + UDP <-> ADP + UTP in the cytoplasm. Nucleoside-Diphosphate Kinase (ATP:UDP) (EC 2.7.4.6), encoded by 1001739.3.1656_16.peg. Rhea 25101; KEGG R00156; MetaNetX MNXR101935.
- ATP + Ammonium + UTP -> ADP + CTP + 2 H+ + phosphate in the cytoplasm. CTP Synthase (NH3) (EC 6.3.4.2), encoded by HJ90_RS12970. Rhea 16600; KEGG R00571; MetaNetX MNXR96944.
- AMP + UTP <-> ADP + UDP in the cytoplasm. Uridine triphosphate:AMP phosphotransferase (EC 2.7.4.10), encoded by 1001739.3.3860_17.peg. MetaNetX MNXR73615.
- ADP + Reduced thioredoxin -> dADP + H2O + Oxidized thioredoxin in the cytoplasm. Ribonucleoside-Diphosphate Reductase (ADP) (EC 1.17.4.1), encoded by HJ90_RS07870 and HJ90_RS07815 and HJ90_RS07820. KEGG R02017; MetaNetX MNXR104060.
- GDP + Reduced thioredoxin -> dGDP + H2O + Oxidized thioredoxin in the cytoplasm. Ribonucleoside-Diphosphate Reductase (GDP) (EC 1.17.4.1), encoded by HJ90_RS07870 and HJ90_RS07820 and HJ90_RS07815. KEGG R02019; MetaNetX MNXR104062.
- Reduced thioredoxin + UDP -> dUDP + H2O + Oxidized thioredoxin in the cytoplasm. Ribonucleoside-Diphosphate Reductase (UDP) (EC 1.17.4.1), encoded by HJ90_RS07870 and HJ90_RS07820 and HJ90_RS07815. KEGG R02018; MetaNetX MNXR104066.
- AMP + dUTP <-> ADP + dUDP in the cytoplasm. adenylate kinase (dUTP), encoded by 1001739.3.3860_17.peg.
- ATP + dUDP <-> ADP + dUTP in the cytoplasm. Nucleoside-Diphosphate Kinase (ATP:dUDP) (EC 2.7.4.6), encoded by HJ90_RS16555. Rhea 28585; KEGG R02331; MetaNetX MNXR101938.
- ATP + H+ + sulfate -> 5-adenylyl sulfate(2-) + Diphosphate in the cytoplasm. Sulfate Adenylyltransferase (EC 2.7.7.4), encoded by 1001739.3.1594_9.peg or 1001739.3.1595_10.peg or 1001739.3.1713_9.peg or 1001739.3.1714_10.peg or 1001739.3.4262_10.peg or 1001739.3.4263_9.peg. KEGG R00529; MetaNetX MNXR104240.
- 5-adenylyl sulfate(2-) + ATP -> ADP + H+ + Phosphoadenosine phosphosulfate in the cytoplasm. Adenylyl-Sulfate Kinase (EC 2.7.1.25), encoded by 1001739.3.1594_9.peg or 1001739.3.4263_9.peg. Rhea 24155; KEGG R00509; MetaNetX MNXR95159.
- dUMP + 5,10-Methylenetetrahydrofolate -> 7,8-Dihydrofolate + dTMP in the cytoplasm. Thymidylate Synthase (EC 2.1.1.45), encoded by 1001739.3.3150_20.peg. KEGG R02101; MetaNetX MNXR104889.
- ATP + dTMP -> ADP + dTDP in the cytoplasm. DTMP Kinase (EC 2.7.4.12, 2.7.4.13, 2.7.4.9), encoded by HJ90_RS06920. Rhea 13520; KEGG R02094; MetaNetX MNXR97804.
- AMP + dTTP <-> ADP + dTDP in the cytoplasm. adenylate kinase (dTTP), encoded by 1001739.3.3860_17.peg.
- ATP + dTDP <-> ADP + dTTP in the cytoplasm. Nucleoside-Diphosphate Kinase (ATP:dTDP) (EC 2.7.4.6), encoded by HJ90_RS16555. Rhea 27685; KEGG R02093; MetaNetX MNXR101937.
- ATP + UMP -> ADP + UDP in the cytoplasm. uridylate kinase (UMP) (EC 2.7.4.22), encoded by 1001739.3.3252_15.peg.
- H2O + xanthosine -> D-ribose + Xanthine in the cytoplasm. Xanthosine hydrolase (EC 3.2.2.8), encoded by HJ90_RS06345. MetaNetX MNXR70077.
- Cytidine + ITP(3-) -> CMP + H+ + IDP(3-) in the cytoplasm. ITPcytidine 5-phosphotransferase (EC 2.7.4.14), encoded by HJ90_RS12935. MetaNetX MNXR73711.
- ATP + IDP(3-) <-> ADP + ITP(3-) in the cytoplasm. Nucleoside-Diphosphate Kinase (ATP:IDP) (EC 2.7.4.6), encoded by HJ90_RS16555. Rhea 30350; KEGG R00722; MetaNetX MNXR101941.

Genes: 1001739.3.3860_17.peg, HJ90_RS05995, HJ90_RS22395, HJ90_RS01120, HJ90_RS17305, HJ90_RS02310, HJ90_RS14950, HJ90_RS12965, 1001739.3.1594_9.peg, 1001739.3.4263_9.peg, 1001739.3.4332.peg, HJ90_RS12970, HJ90_RS12935, HJ90_RS06550, HJ90_RS10775, HJ90_RS06920, HJ90_RS06600, 1001739.3.2465_17.peg, 1001739.3.3794_17.peg, 1001739.3.3795_17.peg, HJ90_RS06345, HJ90_RS10250, HJ90_RS10245, 1001739.3.3792_19.peg, HJ90_RS16555, 1001739.3.1656_16.peg, HJ90_RS07870, HJ90_RS07815, HJ90_RS07820, 1001739.3.1595_10.peg, 1001739.3.1713_9.peg, 1001739.3.1714_10.peg, 1001739.3.4262_10.peg, 1001739.3.3150_20.peg, 1001739.3.3252_15.peg